# Methane metabolism - Brucella abortus 63 75
KEGG pathway babt00680
Organism: Brucella abortus 63 75 (Prokaryotes > Bacteria > Alphaproteobacteria > Brucella)
Projected from a reference pathway through KEGG orthologs, so not all of it need apply to this organism.
Class: Metabolism > Energy metabolism

Methane is metabolized principally by methanotrophs and methanogens in the global carbon cycle. Methanotrophs consume methane as the only source of carbon, while methanogens produce methane as a metabolic byproduct. Methylotrophs, which are microorganisms that can obtain energy for growth by oxidizing one-carbon compounds, such as methanol and methane, are situated between methanotrophs and methanogens. Methanogens can obtain energy for growth by converting a limited number of substrates to methane under anaerobic conditions. Three types of methanogenic pathways are known: CO2 to methane, methanol to methane, and acetate to methane. Methanogens use 2-mercaptoethanesulfonate (CoM; coenzyme M) as the terminal methyl carrier in methanogenesis and have four enzymes for CoM biosynthesis. Coenzyme B-Coenzyme M heterodisulfide reductase (Hdr), requiring for the final reaction steps of methanogenic pathway, is divided into two types: cytoplasmic HdrABC in most methanogens and membrane-bound HdrED in Methanosarcina species. In methanotrophs and methyltrophs methane is oxidized to form formaldehyde, which is at the diverging point for further oxidation to CO2 for energy source and assimilation for biosynthesis. There are three pathways that convert formaldehyde to C2 or C3 compounds: serine pathway, ribulose monophosphate pathway, and xylulose monophosphate pathway. The first two pathways are found in prokaryotes and the third is found in yeast. As a special case of methylotrophs, various amines can be used as carbon sources in trimethylamine metabolism.

[Serine biosynthesis, glycerate-3P => serine (module M00020, complete in this genome)]
1) 3-Phospho-D-glycerate => 3-Phosphonooxypyruvate. 3-Phospho-D-glycerate + NAD+ <=> 3-Phosphonooxypyruvate + NADH + H+ (R01513, EC 1.1.1.95). Catalysed by D-3-phosphoglycerate dehydrogenase / 2-oxoglutarate reductase: serA (DK49_1409), DK49_2494.
2) 3-Phosphonooxypyruvate => O-Phospho-L-serine. O-Phospho-L-serine + 2-Oxoglutarate <=> 3-Phosphonooxypyruvate + L-Glutamate (R04173, EC 2.6.1.52). Catalysed by phosphoserine aminotransferase: DK49_1410.
3) O-Phospho-L-serine => L-Serine. O-Phospho-L-serine + H2O <=> L-Serine + Orthophosphate (R00582, EC 3.1.3.3). Catalysed by phosphoserine phosphatase: serB (DK49_1135).

[Formaldehyde assimilation, xylulose monophosphate pathway (module M00344, partly present)]
1) Formaldehyde => Glycerone. Reaction R01440. No gene is listed for this step.
2) Glycerone => Glycerone phosphate. Reaction R01011. No gene is listed for this step.
3) Glycerone phosphate <=> D-Fructose 1,6-bisphosphate. D-Fructose 1,6-bisphosphate <=> Glycerone phosphate + D-Glyceraldehyde 3-phosphate (R01068, EC 4.1.2.13). Catalysed by fructose-bisphosphate aldolase, class II: fba (DK49_2877).
4) D-Fructose 1,6-bisphosphate => D-Fructose 6-phosphate. D-Fructose 1,6-bisphosphate + H2O <=> D-Fructose 6-phosphate + Orthophosphate (R00762, EC 3.1.3.11). Catalysed by fructose-1,6-bisphosphatase I: DK49_2878; fructose-1,6-bisphosphatase II / sedoheptulose-1,7-bisphosphatase: glpX (DK49_1025).

[Further reactions]
* Glycine => L-Serine. 5,10-Methylenetetrahydrofolate + Glycine + H2O <=> Tetrahydrofolate + L-Serine (R00945, EC 2.1.2.1). Catalysed by glycine hydroxymethyltransferase: DK49_540.
* D-Glycerate => 2-Phospho-D-glycerate. D-Glycerate + ATP <=> 2-Phospho-D-glycerate + ADP (R08572, EC 2.7.1.165). Catalysed by glycerate 2-kinase: DK49_164.
* 2-Phospho-D-glycerate <=> Phosphoenolpyruvate. 2-Phospho-D-glycerate <=> Phosphoenolpyruvate + H2O (R00658, EC 4.2.1.11). Catalysed by enolase 1/2/3: eno (DK49_895).
* Oxaloacetate => (S)-Malate. (S)-Malate + NAD+ <=> Oxaloacetate + NADH + H+ (R00342, EC 1.1.1.37). Catalysed by malate dehydrogenase: mdh (DK49_1627).
* Acetate <=> Acetyl phosphate. ATP + Acetate <=> ADP + Acetyl phosphate (R00315, EC 2.7.2.1). Catalysed by acetate kinase: ackA (DK49_2448).
* Acetate <=> Acetyl-CoA. ATP + Acetate + CoA <=> AMP + Diphosphate + Acetyl-CoA (R00235, EC 6.2.1.1). Catalysed by acetyl-CoA synthetase: acs (DK49_1517), DK49_2491.
* (2R)-3-Sulfolactate => 3-Sulfopyruvate. (2R)-3-Sulfolactate + NAD+ <=> 3-Sulfopyruvate + NADH + H+ (R07136, EC 1.1.1.37). Catalysed by malate dehydrogenase: mdh.
* L-Serine => 5,10-Methylenetetrahydromethanopterin. L-Serine + 5,6,7,8-Tetrahydromethanopterin <=> 5,10-Methylenetetrahydromethanopterin + Glycine + H2O (R09099, EC 2.1.2.1). Catalysed by glycine hydroxymethyltransferase: DK49_540.
* 2-Phospho-D-glycerate <=> 3-Phospho-D-glycerate (R01518, EC 5.4.2.11). Catalysed by 2,3-bisphosphoglycerate-dependent phosphoglycerate mutase: gpm1 (DK49_3052).
* S-(Hydroxymethyl)glutathione => S-Formylglutathione. S-(Hydroxymethyl)glutathione + NAD+ <=> S-Formylglutathione + NADH + H+ (R06983, EC 1.1.1.284). Catalysed by S-(hydroxymethyl)glutathione dehydrogenase / alcohol dehydrogenase: DK49_1996.
* S-Formylglutathione => Formate. S-Formylglutathione + H2O <=> Formate + Glutathione (R00527, EC 3.1.2.12). Catalysed by S-formylglutathione hydrolase: fghA (DK49_1992).

[Compounds on the reference map, across all species]
CO2; Pyruvate; Acetyl-CoA; Acetate; Oxaloacetate; Glycine; Glyoxylate; Formate; L-Serine; Formaldehyde; Phosphoenolpyruvate; L-Tyrosine; D-Fructose 6-phosphate; Tetrahydrofolate; Glycerone phosphate; D-Glyceraldehyde 3-phosphate; Methanol; 5,10-Methylenetetrahydrofolate; (S)-Malate; Hydroxypyruvate; Glycerone; 3-Phospho-D-glycerate; D-Ribulose 5-phosphate; Methylamine; Acetyl phosphate; D-Xylulose 5-phosphate; CO; D-Glycerate; 2-Oxoadipate; D-Fructose 1,6-bisphosphate; Tyramine; Dimethylamine; Trimethylamine; Sulfoacetaldehyde; 2-Phospho-D-glycerate; Methanofuran; Coenzyme F420; Formylmethanofuran; O-Phospho-L-serine; S-Formylglutathione; N-Methyl-L-glutamate; Reduced coenzyme F420; Trimethylamine N-oxide; 5,6,7,8-Tetrahydromethanopterin; 5-Formyl-5,6,7,8-tetrahydromethanopterin; Methane; 3-Phosphonooxypyruvate; Coenzyme M; 2-(Methylthio)ethanesulfonate; 5,10-Methenyltetrahydromethanopterin; L-Malyl-CoA; 5,10-Methylenetetrahydromethanopterin; 5-Methyl-5,6,7,8-tetrahydromethanopterin; Coenzyme B; 5-Amino-6-(1-D-ribitylamino)uracil; Coenzyme M 7-mercaptoheptanoylthreonine-phosphate heterodisulfide; 3-Sulfopyruvate; D-arabino-Hex-3-ulose 6-phosphate; (2R)-O-Phospho-3-sulfolactate; (2R)-3-Sulfolactate; S-(Hydroxymethyl)glutathione; (R)-(Homo)2-citrate; 2-Oxopimelate; 2-Oxosuberate; 7-Oxoheptanoic acid; 7-Mercaptoheptanoic acid; 7-Mercaptoheptanoylthreonine; (-)-threo-Iso(homo)2-citrate; (R)-(Homo)3-citrate; (-)-threo-Iso(homo)3-citrate; 5-Methyl-H4SPT; Tetrahydrosarcinapterin; Coenzyme F420-3; Coenzyme F420-1; Coenzyme F420-0; 7,8-Didemethyl-8-hydroxy-5-deazariboflavin; (2S)-Lactyl-2-diphospho-5'-guanosine; (2S)-2-Phospholactate; cis-(Homo)2-aconitate; cis-(Homo)3-aconitate; gamma-Glutamyltyramine; (5-Formylfuran-3-yl)methyl phosphate; [5-(Aminomethyl)furan-3-yl]methyl phosphate; [5-(Aminomethyl)furan-3-yl]methyl diphosphate; (4-{4-[2-(gamma-L-Glutamylamino)ethyl]phenoxymethyl}furan-2-yl)methanamine; 5-Amino-5-(4-hydroxybenzyl)-6-(D-ribitylimino)-5,6-dihydrouracil; Dehydro coenzyme F420-0; Enolpyruvoyl-2-diphospho-5'-guanosine

[Modules complete in this genome]
* Serine biosynthesis, glycerate-3P => serine (M00020)

[Related pathways]
* Glycolysis / Gluconeogenesis; Pentose phosphate pathway; Glycine, serine and threonine metabolism; Lysine biosynthesis; Glyoxylate and dicarboxylate metabolism; Other carbon fixation pathways; Riboflavin metabolism; Folate biosynthesis; Nitrogen metabolism; Sulfur metabolism
